Fatty acid elongation in Leifsonia xyli subsp. xyli (strain CTCB07)
Subsystem of Path2Models BMID000000141773, a genome-scale metabolic model of Leifsonia xyli subsp. xyli (strain CTCB07). It holds 13 reactions and 4 genes.
The model assigns no subsystems; reactions are grouped by the KEGG pathway of their KEGG reaction, so a group may be only a fragment of its pathway. Arrows are two-way because the pipeline did not curate directions.

1. butanoyl-CoA:acetyl-CoA C-butanoyltransferase, EC 2.3.1.155, 2.3.1.16, 2.3.1.9
   CoA + 3-oxohexanoyl-CoA ⇌ acetyl-CoA(4-) + butanoyl-CoA  (intracellular)
   Genes: Lxx10480

2. Hexanoyl-CoA:acetyl-CoA C-acyltransferase, EC 2.3.1.155, 2.3.1.16, 2.3.1.9
   CoA + 3-oxooctanoyl-CoA ⇌ acetyl-CoA(4-) + hexanoyl-CoA  (intracellular)
   Genes: Lxx10480

3. Octanoyl-CoA:acetyl-CoA C-acyltransferase, EC 2.3.1.155, 2.3.1.16, 2.3.1.9
   CoA + 3-oxodecanoyl-CoA ⇌ acetyl-CoA(4-) + octanoyl-CoA(4-)  (intracellular)
   Genes: Lxx10480

4. Decanoyl-CoA:acetyl-CoA C-acyltransferase, EC 2.3.1.155, 2.3.1.16, 2.3.1.9
   CoA + 3-oxolauroyl-CoA ⇌ acetyl-CoA(4-) + decanoyl-CoA  (intracellular)
   Genes: Lxx10480

5. Lauroyl-CoA:acetyl-CoA C-acyltransferase, EC 2.3.1.155, 2.3.1.16, 2.3.1.9
   CoA + 3-oxotetradecanoyl-CoA ⇌ acetyl-CoA(4-) + lauroyl-CoA(4-)  (intracellular)
   Genes: Lxx10480

6. myristoyl-CoA:acetylCoA C-myristoyltransferase, EC 2.3.1.155, 2.3.1.16, 2.3.1.9
   CoA + 3-oxopalmitoyl-CoA(4-) ⇌ acetyl-CoA(4-) + myristoyl-CoA(4-)  (intracellular)
   Genes: Lxx10480

7. trans-Tetradec-2-enoyl-CoA reductase, EC 1.3.1.38, 1.3.1.8
   H(+) + NADPH + trans-tetradec-2-enoyl-CoA ⇌ myristoyl-CoA(4-) + NADP(+)  (intracellular)
   Genes: Lxx21820

8. hexadecanoyl-CoA:NADP+ trans-2-oxidoreductase, EC 1.3.1.38, 1.3.1.8
   H(+) + (E)-hexadec-2-enoyl-CoA + NADPH ⇌ NADP(+) + palmitoyl-CoA  (intracellular)
   Genes: Lxx21820

9. trans-Dodec-2-enoyl-CoA reductase, EC 1.3.1.38, 1.3.1.8
   H(+) + NADPH + trans-dodec-2-enoyl-CoA(4-) ⇌ lauroyl-CoA(4-) + NADP(+)  (intracellular)
   Genes: Lxx21820

10. trans-Dec-2-enoyl-CoA reductase, EC 1.3.1.38, 1.3.1.8
   H(+) + trans-dec-2-enoyl-CoA + NADPH ⇌ decanoyl-CoA + NADP(+)  (intracellular)
   Genes: Lxx21820

11. trans-Oct-2-enoyl-CoA reductase, EC 1.3.1.38, 1.3.1.8
   H(+) + NADPH + trans-oct-2-enoyl-CoA ⇌ octanoyl-CoA(4-) + NADP(+)  (intracellular)
   Genes: Lxx21820

12. trans-Hex-2-enoyl-CoA reductase, EC 1.3.1.38, 1.3.1.8
   H(+) + NADPH + trans-hex-2-enoyl-CoA ⇌ NADP(+) + hexanoyl-CoA  (intracellular)
   Genes: Lxx21820

13. Palmitoyl-CoA hydrolase, EC 3.1.2.2, 3.1.2.22
   H2O + palmitoyl-CoA ⇌ H(+) + palmitate + CoA  (intracellular)
   Genes: Lxx12760 or Lxx15440